# Carotenoid biosynthesis - Hydrogenophaga sp. RAC07
KEGG pathway hyr00906
Organism: Hydrogenophaga sp. RAC07 (Prokaryotes > Bacteria > Betaproteobacteria > Hydrogenophaga)
Projected from a reference pathway through KEGG orthologs, so not all of it need apply to this organism.
Only part of this genome's gene assignments is listed here.
Class: Metabolism > Metabolism of terpenoids and polyketides

[Lycopene biosynthesis, geranylgeranyl-PP => lycopene (module M00097, complete in this genome)]
(1) Geranylgeranyl diphosphate => Prephytoene diphosphate. 2 Geranylgeranyl diphosphate <=> Diphosphate + Prephytoene diphosphate (R02065, EC 2.5.1.32). Catalysed by 15-cis-phytoene synthase: hpnD (BSY239_1275), BSY239_1296.
(2) Prephytoene diphosphate => 15-cis-Phytoene. Prephytoene diphosphate <=> Diphosphate + 15-cis-Phytoene (R04218, EC 2.5.1.32). Catalysed by 15-cis-phytoene synthase: hpnD, BSY239_1296.
(3) 15-cis-Phytoene => 15,9'-dicis-Phytofluene. Reaction R09653.
(4) 15,9'-dicis-Phytofluene => 9,15,9'-tricis-zeta-Carotene. Reaction R09654.
(5) 9,15,9'-tricis-zeta-Carotene => 9,9'-dicis-zeta-Carotene. Reaction R09655.
(6) 9,9'-dicis-zeta-Carotene => 7,9,9'-tricis-Neurosporene. Reaction R09656.
(7) 7,9,9'-tricis-Neurosporene => 7,9,7',9'-tetracis-Lycopene. Reaction R09658.
(8) 7,9,7',9'-tetracis-Lycopene => Lycopene. Reaction R07512.
(9) From the product of step 2: 15-cis-Phytoene => all-trans-Phytofluene. 15-cis-Phytoene + Acceptor <=> all-trans-Phytofluene + Reduced acceptor (R09692, EC 1.3.99.28, 1.3.99.29, 1.3.99.31). Catalysed by phytoene desaturase: crtI (BSY239_1295).
(10) all-trans-Phytofluene => all-trans-zeta-Carotene. all-trans-Phytofluene + Acceptor <=> all-trans-zeta-Carotene + Reduced acceptor (R04787, EC 1.3.99.28, 1.3.99.29, 1.3.99.31). Catalysed by phytoene desaturase: crtI.
(11) all-trans-zeta-Carotene => all-trans-Neurosporene. all-trans-zeta-Carotene + Reduced acceptor + Oxygen <=> all-trans-Neurosporene + 2 H2O + Acceptor (R04798, EC 1.3.99.26, 1.3.99.28, 1.3.99.31). Catalysed by phytoene desaturase: crtI.
(12) all-trans-Neurosporene => Lycopene. all-trans-Neurosporene + Reduced acceptor + Oxygen <=> Lycopene + Acceptor + 2 H2O (R04800, EC 1.3.99.26, 1.3.99.31). Catalysed by phytoene desaturase: crtI.

[Spirilloxanthin biosynthesis, bacteria, lycopene => spirilloxanthin (module M01039, complete in this genome)]
(1) Lycopene => 1-Hydroxy-1,2-dihydrolycopene. Lycopene + H2O <=> 1-Hydroxy-1,2-dihydrolycopene (R07519, EC 4.2.1.131). Catalysed by carotenoid 1,2-hydratase: BSY239_1369.
(2) 1-Hydroxy-1,2-dihydrolycopene => 3,4-Dehydrorhodopin. 1-Hydroxy-1,2-dihydrolycopene + Acceptor <=> 3,4-Dehydrorhodopin + Reduced acceptor (R07520, EC 1.3.99.27). Catalysed by 1-hydroxycarotenoid 3,4-desaturase: crtI (BSY239_1370).
(3) 3,4-Dehydrorhodopin => Anhydrorhodovibrin. 3,4-Dehydrorhodopin + S-Adenosyl-L-methionine <=> Anhydrorhodovibrin + S-Adenosyl-L-homocysteine (R07521, EC 2.1.1.210). Catalysed by demethylspheroidene O-methyltransferase: BSY239_1383.
(4) Anhydrorhodovibrin => Rhodovibrin. Anhydrorhodovibrin + H2O <=> Rhodovibrin (R07522, EC 4.2.1.131). Catalysed by carotenoid 1,2-hydratase: BSY239_1369.
(5) Rhodovibrin <=> Hydroxyspirilloxanthin (R07523, EC 1.3.99.27). Catalysed by 1-hydroxycarotenoid 3,4-desaturase: crtI.
(6) Hydroxyspirilloxanthin => Spirilloxanthin. Hydroxyspirilloxanthin + S-Adenosyl-L-methionine <=> Spirilloxanthin + S-Adenosyl-L-homocysteine (R07524, EC 2.1.1.210). Catalysed by demethylspheroidene O-methyltransferase: BSY239_1383.

[Further reactions]
gamma-Carotene => 1'-Hydroxy-gamma-carotene. gamma-Carotene + H2O <=> 1'-Hydroxy-gamma-carotene (R07516, EC 4.2.1.131). Catalysed by carotenoid 1,2-hydratase: BSY239_1369.
1'-Hydroxy-1',2'-dihydro-beta,psi-caroten-4'-one => Thiothece-474. 1'-Hydroxy-1',2'-dihydro-beta,psi-caroten-4'-one + S-Adenosyl-L-methionine <=> Thiothece-474 + S-Adenosyl-L-homocysteine (R12753, EC 2.1.1.210). Catalysed by demethylspheroidene O-methyltransferase: BSY239_1383.
Prephytoene diphosphate => 15-cis-Phytoene. Prephytoene diphosphate <=> all-trans-Phytoene + Diphosphate (R07270, EC 2.5.1.32). Catalysed by 15-cis-phytoene synthase: hpnD, BSY239_1296.
all-trans-Neurosporene => Chloroxanthin. all-trans-Neurosporene + H2O <=> Chloroxanthin (R07532, EC 4.2.1.131). Catalysed by carotenoid 1,2-hydratase: BSY239_1369.
Chloroxanthin => 3,4-Dihydrospheroidene. Chloroxanthin + S-Adenosyl-L-methionine <=> 3,4-Dihydrospheroidene + S-Adenosyl-L-homocysteine (R07533, EC 2.1.1.210). Catalysed by demethylspheroidene O-methyltransferase: BSY239_1383.
Chloroxanthin <=> Demethylspheroidene (R07534, EC 1.3.99.27). Catalysed by 1-hydroxycarotenoid 3,4-desaturase: crtI.
Demethylspheroidene => Spheroidene. Demethylspheroidene + S-Adenosyl-L-methionine <=> Spheroidene + S-Adenosyl-L-homocysteine (R07535, EC 2.1.1.210). Catalysed by demethylspheroidene O-methyltransferase: BSY239_1383.
Spheroidene => Hydroxyspheroidene. Spheroidene + H2O <=> Hydroxyspheroidene (R07536, EC 4.2.1.131). Catalysed by carotenoid 1,2-hydratase: BSY239_1369.
Spheroidenone => Hydroxyspheroidenone. Spheroidenone + H2O <=> Hydroxyspheroidenone (R07539, EC 4.2.1.131). Catalysed by carotenoid 1,2-hydratase: BSY239_1369.
1-Hydroxy-1,2-dihydrolycopene => 3,4-Dihydroanhydrorhodovibrin. 1-Hydroxy-1,2-dihydrolycopene + S-Adenosyl-L-methionine <=> 3,4-Dihydroanhydrorhodovibrin + S-Adenosyl-L-homocysteine (R07527, EC 2.1.1.210). Catalysed by demethylspheroidene O-methyltransferase: BSY239_1383.
3,4-Dihydroanhydrorhodovibrin => 3',4'-Dihydrorhodovibrin. 3,4-Dihydroanhydrorhodovibrin + H2O <=> 3',4'-Dihydrorhodovibrin (R07528, EC 4.2.1.131). Catalysed by carotenoid 1,2-hydratase: BSY239_1369.
3',4'-Dihydrorhodovibrin => 3,4,3',4'-Tetrahydrospirilloxanthin. 3',4'-Dihydrorhodovibrin + S-Adenosyl-L-methionine <=> 3,4,3',4'-Tetrahydrospirilloxanthin + S-Adenosyl-L-homocysteine (R07529, EC 2.1.1.210). Catalysed by demethylspheroidene O-methyltransferase: BSY239_1383.
Chlorobactene => Hydroxychlorobactene. Chlorobactene + H2O <=> Hydroxychlorobactene (R07543, EC 4.2.1.131). Catalysed by carotenoid 1,2-hydratase: BSY239_1369.
1'-Hydroxy-gamma-carotene <=> 1'-Hydroxytorulene (R07517, EC 1.14.99.-). Catalysed by 1-hydroxycarotenoid 3,4-desaturase: crtI.

[Modules complete in this genome]
Lycopene biosynthesis, geranylgeranyl-PP => lycopene (M00097)
Spirilloxanthin biosynthesis, bacteria, lycopene => spirilloxanthin (M01039)
